One subsystem of blankName (saracardoso/Metabolic_Models), a genome-scale metabolic model of Homo sapiens: 4034 reactions and 586 genes (part 10 of 21).

1521. MAR00296
   9-eicosenoic acid [extracellular] => 9-eicosenoic acid [cytosol]
   Genes: SLC27A6 or FABP3 or SLC27A1 or CD36 or SLC27A3 or FABP2 or FABP1 or FABP7 or FABP5 or SLC27A4 or FABP6 or FABP4 or FABP12 or FABP9 Closed in the default model.

1522. MAR00299
   9-eicosenoic acid [cytosol] + ATP [cytosol] + H2O [cytosol] => 9-eicosenoic acid [extracellular] + ADP [cytosol] + H+ [cytosol] + Pi [cytosol]
   Genes: ABCA1

1523. MAR00244
   9-heptadecylenic acid [extracellular] => 9-heptadecylenic acid [cytosol]
   Genes: SLC27A6 or FABP3 or SLC27A1 or CD36 or SLC27A3 or FABP2 or FABP1 or FABP7 or FABP5 or SLC27A4 or FABP6 or FABP4 or FABP12 or FABP9 Closed in the default model.

1524. MAR00247
   9-heptadecylenic acid [cytosol] + ATP [cytosol] + H2O [cytosol] => 9-heptadecylenic acid [extracellular] + ADP [cytosol] + H+ [cytosol] + Pi [cytosol]
   Genes: ABCA1

1525. MAR00412
   adrenic acid [extracellular] => adrenic acid [cytosol]
   Genes: SLC27A6 or FABP3 or SLC27A1 or CD36 or SLC27A3 or FABP2 or FABP1 or FABP7 or FABP5 or SLC27A4 or FABP6 or FABP4 or FABP12 or FABP9 Closed in the default model.

1526. MAR00415
   adrenic acid [cytosol] + ATP [cytosol] + H2O [cytosol] => ADP [cytosol] + adrenic acid [extracellular] + H+ [cytosol] + Pi [cytosol]
   Genes: ABCA1

1527. MAR08944, EC 6.2.1.-
   adrenic acid [extracellular] + Na+ [extracellular] => adrenic acid [cytosol] + Na+ [cytosol]
   Genes: SLC27A6 or SLC27A1 or SLC27A3 or SLC27A4 Closed in the default model.

1528. MAR00312
   behenic acid [extracellular] => behenic acid [cytosol]
   Genes: SLC27A6 or FABP3 or SLC27A1 or CD36 or SLC27A3 or FABP2 or FABP1 or FABP7 or FABP5 or SLC27A4 or FABP6 or FABP4 or FABP12 or FABP9

1529. MAR00317
   ATP [cytosol] + behenic acid [cytosol] + H2O [cytosol] => ADP [cytosol] + behenic acid [extracellular] + H+ [cytosol] + Pi [cytosol]
   Genes: ABCA1 Closed in the default model.

1530. MAR00340
   cerotic acid [extracellular] => cerotic acid [cytosol]
   Genes: SLC27A6 or FABP3 or SLC27A1 or CD36 or SLC27A3 or FABP2 or FABP1 or FABP7 or FABP5 or SLC27A4 or FABP6 or FABP4 or FABP12 or FABP9

1531. MAR00343
   ATP [cytosol] + cerotic acid [cytosol] + H2O [cytosol] => ADP [cytosol] + cerotic acid [extracellular] + H+ [cytosol] + Pi [cytosol]
   Genes: ABCA1 Closed in the default model.

1532. MAR00322
   cis-cetoleic acid [extracellular] => cis-cetoleic acid [cytosol]
   Genes: SLC27A6 or FABP3 or SLC27A1 or CD36 or SLC27A3 or FABP2 or FABP1 or FABP7 or FABP5 or SLC27A4 or FABP6 or FABP4 or FABP12 or FABP9 Closed in the default model.

1533. MAR00325
   ATP [cytosol] + cis-cetoleic acid [cytosol] + H2O [cytosol] => ADP [cytosol] + cis-cetoleic acid [extracellular] + H+ [cytosol] + Pi [cytosol]
   Genes: ABCA1

1534. MAR00318
   cis-erucic acid [extracellular] => cis-erucic acid [cytosol]
   Genes: SLC27A6 or FABP3 or SLC27A1 or CD36 or SLC27A3 or FABP2 or FABP1 or FABP7 or FABP5 or SLC27A4 or FABP6 or FABP4 or FABP12 or FABP9

1535. MAR00321
   ATP [cytosol] + cis-erucic acid [cytosol] + H2O [cytosol] => ADP [cytosol] + cis-erucic acid [extracellular] + H+ [cytosol] + Pi [cytosol]
   Genes: ABCA1 Closed in the default model.

1536. MAR00292
   cis-gondoic acid [extracellular] => cis-gondoic acid [cytosol]
   Genes: SLC27A6 or FABP3 or SLC27A1 or CD36 or SLC27A3 or FABP2 or FABP1 or FABP7 or FABP5 or SLC27A4 or FABP6 or FABP4 or FABP12 or FABP9 Closed in the default model.

1537. MAR00295
   ATP [cytosol] + cis-gondoic acid [cytosol] + H2O [cytosol] => ADP [cytosol] + cis-gondoic acid [extracellular] + H+ [cytosol] + Pi [cytosol]
   Genes: ABCA1

1538. Transport of 11-Cis-Eicosenoate, Active
   ATP [cytosol] + cis-gondoic acid [extracellular] + H2O [cytosol] => ADP [cytosol] + cis-gondoic acid [cytosol] + H+ [cytosol] + Pi [cytosol]
   Genes: SLC27A5 or SLC27A6 or SLC27A1 or SLC27A2 or SLC27A3 or SLC27A4
   Evidence: PMID 16868315, 17901542, 16357361, 17495600 Closed in the default model.

1539. MAR00258
   cis-vaccenic acid [extracellular] => cis-vaccenic acid [cytosol]
   Genes: SLC27A6 or FABP3 or SLC27A1 or CD36 or SLC27A3 or FABP2 or FABP1 or FABP7 or FABP5 or SLC27A4 or FABP6 or FABP4 or FABP12 or FABP9 Closed in the default model.

1540. MAR00261
   ATP [cytosol] + cis-vaccenic acid [cytosol] + H2O [cytosol] => ADP [cytosol] + cis-vaccenic acid [extracellular] + H+ [cytosol] + Pi [cytosol]
   Genes: ABCA1

1541. MAR00376
   DHA [extracellular] => DHA [cytosol]
   Genes: SLC27A6 or FABP3 or SLC27A1 or CD36 or SLC27A3 or FABP2 or FABP1 or FABP7 or FABP5 or SLC27A4 or FABP6 or FABP4 or FABP12 or FABP9

1542. MAR00379
   ATP [cytosol] + DHA [cytosol] + H2O [cytosol] => ADP [cytosol] + DHA [extracellular] + H+ [cytosol] + Pi [cytosol]
   Genes: ABCA1 Closed in the default model.

1543. MAR08945, EC 6.2.1.-
   DHA [extracellular] + Na+ [extracellular] => DHA [cytosol] + Na+ [cytosol]
   Genes: SLC27A6 or SLC27A1 or SLC27A3 or SLC27A4 Closed in the default model.

1544. MAR00364
   DPA [extracellular] => DPA [cytosol]
   Genes: SLC27A6 or FABP3 or SLC27A1 or CD36 or SLC27A3 or FABP2 or FABP1 or FABP7 or FABP5 or SLC27A4 or FABP6 or FABP4 or FABP12 or FABP9 Closed in the default model.

1545. MAR00367
   ATP [cytosol] + DPA [cytosol] + H2O [cytosol] => ADP [cytosol] + DPA [extracellular] + H+ [cytosol] + Pi [cytosol]
   Genes: ABCA1

1546. MAR00282
   eicosanoate [extracellular] => eicosanoate [cytosol]
   Genes: SLC27A6 or FABP3 or SLC27A1 or CD36 or SLC27A3 or FABP2 or FABP1 or FABP7 or FABP5 or SLC27A4 or FABP6 or FABP4 or FABP12 or FABP9 Closed in the default model.

1547. MAR00287
   ATP [cytosol] + eicosanoate [cytosol] + H2O [cytosol] => ADP [cytosol] + eicosanoate [extracellular] + H+ [cytosol] + Pi [cytosol]
   Genes: ABCA1

1548. MAR08942, EC 6.2.1.-
   eicosanoate [extracellular] + Na+ [extracellular] => eicosanoate [cytosol] + Na+ [cytosol]
   Genes: SLC27A6 or SLC27A1 or SLC27A3 or SLC27A4 Closed in the default model.

1549. Uptake of Arachidate
   ATP [cytosol] + CoA [cytosol] + eicosanoate [extracellular] => AMP [cytosol] + eicosanoyl-CoA [cytosol] + PPi [cytosol]
   Evidence: PMID 10518211, 20086080, 12856180, 26635907 Closed in the default model.

1550. Fatty Acid Intracellular Transport
   eicosanoyl-CoA [cytosol] <=> eicosanoyl-CoA [peroxisome]

1551. MAR00266
   elaidate [extracellular] => elaidate [cytosol]
   Genes: SLC27A6 or FABP3 or SLC27A1 or CD36 or SLC27A3 or FABP2 or FABP1 or FABP7 or FABP5 or SLC27A4 or FABP6 or FABP4 or FABP12 or FABP9
   Evidence: PMID 12856180, 12883891, 11023036, 1554704, 18021224, 4553030, 793184, 8725559, 8781017, 12739169 Closed in the default model.

1552. MAR00269
   ATP [cytosol] + elaidate [cytosol] + H2O [cytosol] => ADP [cytosol] + elaidate [extracellular] + H+ [cytosol] + Pi [cytosol]
   Genes: ABCA1
   Evidence: PMID 16858612

1553. MAR00360
   EPA [extracellular] => EPA [cytosol]
   Genes: SLC27A6 or FABP3 or SLC27A1 or CD36 or SLC27A3 or FABP2 or FABP1 or FABP7 or FABP5 or SLC27A4 or FABP6 or FABP4 or FABP12 or FABP9

1554. MAR00363
   ATP [cytosol] + EPA [cytosol] + H2O [cytosol] => ADP [cytosol] + EPA [extracellular] + H+ [cytosol] + Pi [cytosol]
   Genes: ABCA1 Closed in the default model.

1555. MAR02575
   EPA [cytosol] <=> EPA [peroxisome]

1556. MAR02564
   EPA [cytosol] <=> EPA [nucleus]

1557. MAR02585, EC 1.14.99.1
   EPA + H+ + NADPH + O2 => (18R)-HEPE + H2O + NADP+  (cytosol)
   Genes: PTGS2 or PTGS1

1558. Transport (ATP-Dependent) into Extracellular Space, EC 3.6.3.44
   (18R)-HEPE [cytosol] + ATP [cytosol] + H2O [cytosol] => ADP [cytosol] + H+ [cytosol] + Pi [cytosol] + (18R)-HEPE [extracellular]
   Genes: ABCC1 or ABCC4
   Evidence: PMID 18353444, 23945567

1559. MAR02569
   EPA [cytosol] <=> EPA [endoplasmic reticulum]

1560. MAR00308
   henicosanoic acid [extracellular] => henicosanoic acid [cytosol]
   Genes: SLC27A6 or FABP3 or SLC27A1 or CD36 or SLC27A3 or FABP2 or FABP1 or FABP7 or FABP5 or SLC27A4 or FABP6 or FABP4 or FABP12 or FABP9

1561. MAR00311
   ATP [cytosol] + H2O [cytosol] + henicosanoic acid [cytosol] => ADP [cytosol] + H+ [cytosol] + henicosanoic acid [extracellular] + Pi [cytosol]
   Genes: ABCA1 Closed in the default model.

1562. MAR00187
   lauric acid [extracellular] => lauric acid [cytosol]
   Genes: SLC27A6 or FABP3 or SLC27A1 or CD36 or SLC27A3 or FABP2 or FABP1 or FABP7 or FABP5 or SLC27A4 or FABP6 or FABP4 or FABP12 or FABP9
   Evidence: PMID 12856180, 12883891, 11023036, 1554704, 18021224, 4553030, 793184, 8725559, 8781017, 12739169 Closed in the default model.

1563. MAR00190
   ATP [cytosol] + H2O [cytosol] + lauric acid [cytosol] => ADP [cytosol] + H+ [cytosol] + lauric acid [extracellular] + Pi [cytosol]
   Genes: CA12 or CA2 or CA9 or CA14 or CA6 or CA1 or NAE1 or CA3 or ABCA1 or AP1G1 or CA4 or CA7 or CA5B or CA5A or CA8 or CA13
   Evidence: PMID 16858612

1564. MAR00330
   lignocerate [extracellular] => lignocerate [cytosol]
   Genes: SLC27A6 or FABP3 or SLC27A1 or CD36 or SLC27A3 or FABP2 or FABP1 or FABP7 or FABP5 or SLC27A4 or FABP6 or FABP4 or FABP12 or FABP9
   Evidence: PMID 12856180, 12883891, 11023036, 1554704, 18021224, 4553030, 793184, 8725559, 8781017, 12739169 Closed in the default model.

1565. MAR00335
   ATP [cytosol] + H2O [cytosol] + lignocerate [cytosol] => ADP [cytosol] + H+ [cytosol] + lignocerate [extracellular] + Pi [cytosol]
   Genes: ABCA1
   Evidence: PMID 16858612 Closed in the default model.

1566. MAR08946, EC 6.2.1.-
   lignocerate [extracellular] + Na+ [extracellular] => lignocerate [cytosol] + Na+ [cytosol]
   Genes: SLC27A6 or SLC27A1 or SLC27A3 or SLC27A4 Closed in the default model.

1567. Lignocerate Transport by FATP
   ATP [cytosol] + CoA [cytosol] + lignocerate [extracellular] => AMP [cytosol] + PPi [cytosol] + tetracosanoyl-CoA [cytosol]
   Genes: SLC27A1 or SLC27A2

1568. MAR03019
   tetracosanoyl-CoA [cytosol] => tetracosanoyl-CoA [peroxisome]
   Genes: ABCD1 Closed in the default model.

1569. Transport of Lignocericyl Coenzyme A from Cytosol to Peroxisome.
   ATP [cytosol] + H2O [cytosol] + tetracosanoyl-CoA [cytosol] => ADP [cytosol] + H+ [cytosol] + Pi [cytosol] + tetracosanoyl-CoA [peroxisome]
   Genes: ABCD1 and ABCD2
   Evidence: PMID 17039367, 11248239, 18854420

1570. MAR00396
   linoleate [extracellular] => linoleate [cytosol]
   Genes: SLC27A6 or FABP3 or SLC27A1 or CD36 or SLC27A3 or FABP2 or FABP1 or FABP7 or FABP5 or SLC27A4 or FABP6 or FABP4 or FABP12 or FABP9
   Evidence: PMID 12883891, 12856180, 11023036, 1554704, 18021224, 4553030, 793184, 8725559, 8781017, 12739169 Closed in the default model.

1571. MAR00399
   ATP [cytosol] + H2O [cytosol] + linoleate [cytosol] => ADP [cytosol] + H+ [cytosol] + linoleate [extracellular] + Pi [cytosol]
   Genes: ABCA1
   Evidence: PMID 16858612

1572. Uptake of Linoleic Acid
   ATP [cytosol] + CoA [cytosol] + linoleate [extracellular] => AMP [cytosol] + linoleoyl-CoA [cytosol] + PPi [cytosol]
   Genes: SLC27A4
   Evidence: PMID 10518211, 20086080, 12856180, 26635907 Closed in the default model.

1573. MAR03013
   ATP [cytosol] + H2O [cytosol] + linoleoyl-CoA [cytosol] => ADP [cytosol] + H+ [cytosol] + linoleoyl-CoA [peroxisome] + Pi [cytosol]
   Genes: IDH3G or PDZD4 or ABCD1 or SLC6A8 or PNCK or DUSP9 or SSR4 or SRPK3 or BCAP31 or PLXNB3 or L1CAM
   Evidence: PMID 18619829

1574. Transport Reaction, EC 2.3.1.15
   linoleoyl-CoA [cytosol] => linoleoyl-CoA [endoplasmic reticulum]
   Evidence: PMID 17466261 Closed in the default model.

1575. MAR00236
   margaric acid [extracellular] => margaric acid [cytosol]
   Genes: SLC27A6 or FABP3 or SLC27A1 or CD36 or SLC27A3 or FABP2 or FABP1 or FABP7 or FABP5 or SLC27A4 or FABP6 or FABP4 or FABP12 or FABP9

1576. MAR00239
   ATP [cytosol] + H2O [cytosol] + margaric acid [cytosol] => ADP [cytosol] + H+ [cytosol] + margaric acid [extracellular] + Pi [cytosol]
   Genes: ABCA1 Closed in the default model.

1577. MAR00304
   mead acid [extracellular] => mead acid [cytosol]
   Genes: SLC27A6 or FABP3 or SLC27A1 or CD36 or SLC27A3 or FABP2 or FABP1 or FABP7 or FABP5 or SLC27A4 or FABP6 or FABP4 or FABP12 or FABP9 Closed in the default model.

1578. MAR00307
   ATP [cytosol] + H2O [cytosol] + mead acid [cytosol] => ADP [cytosol] + H+ [cytosol] + mead acid [extracellular] + Pi [cytosol]
   Genes: ABCA1

1579. MAR00195
   myristic acid [extracellular] => myristic acid [cytosol]
   Genes: SLC27A6 or FABP3 or SLC27A1 or CD36 or SLC27A3 or FABP2 or FABP1 or FABP7 or FABP5 or SLC27A4 or FABP6 or FABP4 or FABP12 or FABP9
   Evidence: PMID 12856180, 12883891, 11023036, 1554704, 18021224, 4553030, 793184, 8725559, 8781017, 12739169 Closed in the default model.

1580. MAR00198
   ATP [cytosol] + H2O [cytosol] + myristic acid [cytosol] => ADP [cytosol] + H+ [cytosol] + myristic acid [extracellular] + Pi [cytosol]
   Genes: ABCA1
   Evidence: PMID 16858612

1581. Uptake of Hexadecanoate
   ATP [cytosol] + CoA [cytosol] + myristic acid [extracellular] => AMP [cytosol] + myristoyl-CoA [cytosol] + PPi [cytosol]
   Evidence: PMID 10518211, 20086080, 12856180, 26635907 Closed in the default model.

1582. MAR00017
   SMCFA-blood-pool => 0.125 butyrate + 0.125 decanoic acid + 0.125 heptylic acid + 0.125 hexanoic acid + 0.125 nonanoic acid + 0.125 octanoic acid + 0.125 undecylic acid + 0.125 valeric acid  (extracellular) Closed in the default model.

1583. MAR00179
   decanoic acid [extracellular] <=> decanoic acid [cytosol]
   Genes: SLC27A6 or FABP3 or SLC27A1 or CD36 or SLC27A3 or FABP2 or FABP1 or FABP7 or FABP5 or SLC27A4 or FABP6 or FABP4 or FABP12 or FABP9
   Evidence: PMID 12856180, 12883891, 11023036, 1554704, 18021224, 4553030, 793184, 8725559, 8781017, 12739169

1584. ATP-Binding Cassette (ABC) Tcdb:3.A.1.211.1, EC 1.3.1.27
   ATP [cytosol] + decanoic acid [cytosol] + H2O [cytosol] => ADP [cytosol] + decanoic acid [extracellular] + H+ [cytosol] + Pi [cytosol]
   Genes: ABCA1
   Evidence: PMID 16858612 Closed in the default model.

1585. MAR00170
   heptylic acid [extracellular] => heptylic acid [cytosol]
   Genes: SLC27A6 or FABP3 or SLC27A1 or CD36 or SLC27A3 or FABP2 or FABP1 or FABP7 or FABP5 or SLC27A4 or FABP6 or FABP4 or FABP12 or FABP9 Closed in the default model.

1586. MAR00167
   hexanoic acid [extracellular] <=> hexanoic acid [cytosol]
   Genes: SLC27A6 or FABP3 or SLC27A1 or CD36 or SLC27A3 or FABP2 or FABP1 or FABP7 or FABP5 or SLC27A4 or FABP6 or FABP4 or FABP12 or FABP9

1587. MAR00176
   nonanoic acid [extracellular] => nonanoic acid [cytosol]
   Genes: SLC27A6 or FABP3 or SLC27A1 or CD36 or SLC27A3 or FABP2 or FABP1 or FABP7 or FABP5 or SLC27A4 or FABP6 or FABP4 or FABP12 or FABP9 Closed in the default model.

1588. MAR00173
   octanoic acid [extracellular] <=> octanoic acid [cytosol]
   Genes: SLC27A6 or FABP3 or SLC27A1 or CD36 or SLC27A3 or FABP2 or FABP1 or FABP7 or FABP5 or SLC27A4 or FABP6 or FABP4 or FABP12 or FABP9

1589. MAR00183
   undecylic acid [extracellular] => undecylic acid [cytosol]
   Genes: SLC27A6 or FABP3 or SLC27A1 or CD36 or SLC27A3 or FABP2 or FABP1 or FABP7 or FABP5 or SLC27A4 or FABP6 or FABP4 or FABP12 or FABP9 Closed in the default model.

1590. MAR00164
   valeric acid [extracellular] <=> valeric acid [cytosol]
   Genes: SLC27A6 or FABP3 or SLC27A1 or CD36 or SLC27A3 or FABP2 or FABP1 or FABP7 or FABP5 or SLC27A4 or FABP6 or FABP4 or FABP12 or FABP9

1591. MAR00440
   phytanic acid [extracellular] => phytanic acid [cytosol]

1592. MAR03478
   phytanic acid [cytosol] => phytanic acid [peroxisome]

1593. MAR00470
   ATP [cytosol] + bile-PC pool [cytosol] + H2O [cytosol] => ADP [cytosol] + bile-PC pool [extracellular] + H+ [cytosol] + Pi [cytosol]
   Genes: ABCB4
   Evidence: PMID 12663868, 16622704, 17404808 Closed in the default model.

1594. MAR00770
   glucosylceramide pool [cytosol] <=> glucosylceramide pool [extracellular]
   Genes: GLTP

1595. Endocytosis of Glucosylceramide
   ATP [Golgi apparatus] + glucosylceramide pool [extracellular] + H2O [Golgi apparatus] => ADP [Golgi apparatus] + glucosylceramide pool [Golgi apparatus] + H+ [Golgi apparatus] + Pi [Golgi apparatus] Closed in the default model.

1596. MAR08146
   glucosylceramide pool [cytosol] <=> glucosylceramide pool [Golgi apparatus]
   Genes: CERT1

1597. Vesicle Transport of Glucosylceramide from Golgi to Extracellular
   glucosylceramide pool [Golgi apparatus] => glucosylceramide pool [extracellular]

1598. Endocytosis of Glucosylceramide
   ATP [lysosome] + glucosylceramide pool [extracellular] + H2O [lysosome] => ADP [lysosome] + glucosylceramide pool [lysosome] + H+ [lysosome] + Pi [lysosome] Closed in the default model.

1599. MAR00769
   glucosylceramide pool [cytosol] <=> glucosylceramide pool [lysosome]

1600. MAR00782
   sphingosine-1-phosphate [cytosol] <=> sphingosine-1-phosphate [extracellular]

1601. MAR03858
   D-lactate [extracellular] + H+ [extracellular] => D-lactate [cytosol] + H+ [cytosol]
   Genes: SLC16A8 or SLC16A6 or SLC16A7 or SLC16A3 or SLC16A1 or SLC16A4 or SLC16A5

1602. MAR08513
   D-lactate [cytosol] + H+ [cytosol] <=> D-lactate [mitochondria] + H+ [mitochondria]
   Genes: SLC16A1

1603. MAR03959
   O2- [cytosol] <=> O2- [extracellular]

1604. MAR03964
   ATP + H2O => ADP + H+ + Pi  (cytosol) Closed in the default model.

1605. MAR04062
   pyridoxal [cytosol] <=> pyridoxal [extracellular]
   Evidence: PMID 14977409, 4469603

1606. MAR04063
   pyridoxal-phosphate [cytosol] <=> pyridoxal-phosphate [extracellular]
   Evidence: PMID 14977409

1607. MAR04249
   xanthurenate [cytosol] <=> xanthurenate [extracellular]
   Evidence: PMID 18124509, 6027578

1608. MAR04432
   methylimidazoleacetic acid [cytosol] <=> methylimidazoleacetic acid [extracellular]

1609. MAR04847
   adenine [cytosol] <=> adenine [extracellular]
   Genes: SLC29A2
   Evidence: PMID 12838422, 168203, 3728675, 8438778, 12006583, 14747464, 16595656, 17187757, 17279066, 6778226, 7479738, 7419607, 1260500

1610. MAR04848
   hypoxanthine [cytosol] <=> hypoxanthine [extracellular]
   Genes: SLC29A2
   Evidence: PMID 12838422, 168203, 3728675, 8438778, 12006583, 14747464, 16595656, 17187757, 17279066, 6778226, 7479738, 7419607, 1260500

1611. MAR04873
   NH3 [cytosol] => NH3 [extracellular]
   Genes: RHAG
   Evidence: PMID 3888072 Closed in the default model.

1612. MAR04882
   uracil [cytosol] <=> uracil [extracellular]
   Genes: SLC29A2
   Evidence: PMID 12838422, 168203, 3728675, 8438778, 12006583, 14747464, 16595656, 17187757, 17279066, 6778226, 7479738, 7419607, 1260500

1613. MAR04885
   H2O [cytosol] => H2O [extracellular]
   Genes: AQP6 or SLC5A1 or AQP8 or AQP10 or AQP5 or AQP7 or AQP3 or AQP2 or AQP4 or AQP1 or AQP7B
   Evidence: PMID 3888072, 4684694 Closed in the default model.

1614. MAR04896
   O2 [cytosol] <=> O2 [extracellular]

1615. MAR04910
   3 Na+ [extracellular] + Pi [extracellular] => 3 Na+ [cytosol] + Pi [cytosol]
   Genes: SLC17A2 or SLC17A3 or SLC17A1 or SLC34A1 or SLC17A4 or SLC34A2
   Evidence: PMID 12750889, 12759754, 12806205, 12811560 Closed in the default model.

1616. MAR04911
   3 Na+ [extracellular] + 2 Pi [extracellular] => 3 Na+ [cytosol] + 2 Pi [cytosol]
   Genes: SLC20A1 or SLC20A2

1617. MAR04912
   2 Na+ [extracellular] + Pi [extracellular] => 2 Na+ [cytosol] + Pi [cytosol]
   Genes: SLC20A1 or SLC20A2 or SLC34A3 Closed in the default model.

1618. MAR04919
   CO2 [cytosol] <=> CO2 [extracellular]
   Evidence: PMID 3888072, 911815

1619. MAR04938
   3 Na+ [extracellular] + succinate [extracellular] => 3 Na+ [cytosol] + succinate [cytosol]
   Genes: SLC13A3
   Evidence: PMID 12739168, 12915942

1620. MAR04939
   2 Na+ [extracellular] + succinate [extracellular] => 2 Na+ [cytosol] + succinate [cytosol]
   Genes: SLC13A2 Closed in the default model.

1621. MAR04947
   UTP [cytosol] <=> UTP [extracellular]
   Evidence: PMID 179827, 9305892

1622. MAR04948
   acetaldehyde [cytosol] <=> acetaldehyde [extracellular]

1623. MAR04949
   urea [cytosol] <=> urea [extracellular]
   Genes: AQP9 or SLC14A2 or SLC14A1
   Evidence: PMID 10505683, 10747366, 11546670, 12571750, 12856182, 8514890, 9124577

1624. MAR04969
   nicotinamide [cytosol] <=> nicotinamide [extracellular]
   Evidence: PMID 17928533

1625. MAR04980
   thymine [cytosol] => thymine [extracellular]
   Genes: SLC29A2
   Evidence: PMID 12838422, 168203, 3728675, 8438778, 12006583, 14747464, 16595656, 17187757, 17279066, 6778226, 7479738, 7419607, 1260500 Closed in the default model.

1626. MAR04985
   guanine [cytosol] => guanine [extracellular]
   Genes: SLC29A2
   Evidence: PMID 12838422, 168203, 3728675, 8438778, 12006583, 14747464, 16595656, 17187757, 17279066, 6778226, 7479738, 7419607, 1260500 Closed in the default model.

1627. MAR04990
   H2S [cytosol] <=> H2S [extracellular]

1628. MAR04993
   pyridoxine [cytosol] <=> pyridoxine [extracellular]
   Evidence: PMID 14977409

1629. MAR04994
   spermidine [cytosol] <=> spermidine [extracellular]
   Genes: SLC22A1
   Evidence: PMID 1526979

1630. MAR04996
   glucosamine [extracellular] => glucosamine [cytosol]
   Genes: SLC2A1 or SLC2A2 or SLC2A4
   Evidence: PMID 12750891

1631. MAR05000
   ethanol [cytosol] <=> ethanol [extracellular]

1632. MAR05002
   ribitol [cytosol] <=> ribitol [extracellular]
   Evidence: PMID 15234337

1633. MAR05005
   bilirubin [extracellular] + Na+ [extracellular] => bilirubin [cytosol] + Na+ [cytosol]
   Genes: CP
   Evidence: PMID 11023036, 1554704, 18021224, 4553030, 8725559 Closed in the default model.

1634. MAR05009
   NO [cytosol] <=> NO [extracellular]

1635. MAR05010
   pyridoxamine [cytosol] <=> pyridoxamine [extracellular]
   Evidence: PMID 14977409

1636. MAR05011
   methylglyoxal [cytosol] <=> methylglyoxal [extracellular]

1637. MAR05020
   D-3-amino-isobutanoate [cytosol] => D-3-amino-isobutanoate [extracellular]

1638. MAR05023
   NH4+ [cytosol] => NH4+ [extracellular]
   Genes: RHAG Closed in the default model.

1639. MAR05198
   albumin [cytosol] => albumin [extracellular]
   Evidence: PMID 15843442, 2396980, 3578517, 9160046 Closed in the default model.

1640. MAR05197
   albumin [extracellular] => albumin [lysosome]
   Evidence: PMID 15843442, 2396980, 3578517, 9160046 Closed in the default model.

1641. MAR05200
   antichymotrypsin [cytosol] => antichymotrypsin [extracellular] Closed in the default model.

1642. MAR05199
   antichymotrypsin [extracellular] => antichymotrypsin [lysosome] Closed in the default model.

1643. MAR05202
   antitrypsin [cytosol] => antitrypsin [extracellular]
   Evidence: PMID 12023832, 15843442, 2396980, 3578517, 7544533, 9160046 Closed in the default model.

1644. MAR05201
   antitrypsin [extracellular] => antitrypsin [lysosome]
   Evidence: PMID 12023832, 15843442, 2396980, 3578517, 7544533, 9160046 Closed in the default model.

1645. MAR05206
   apoA1 [cytosol] => apoA1 [extracellular]
   Evidence: PMID 15976321, 16680030 Closed in the default model.

1646. MAR05204
   apoA1 [extracellular] => apoA1 [lysosome]
   Evidence: PMID 12006608 Closed in the default model.

1647. MAR05213
   fibrinogen [cytosol] => fibrinogen [extracellular]
   Evidence: PMID 10766195, 11460506, 18676163, 2695254 Closed in the default model.

1648. MAR05212
   fibrinogen [extracellular] => fibrinogen [lysosome]
   Evidence: PMID 10766195, 11460506, 18676163, 2695254 Closed in the default model.

1649. MAR05215
   haptoglobin [cytosol] => haptoglobin [extracellular] Closed in the default model.

1650. MAR05214
   haptoglobin [extracellular] => haptoglobin [lysosome] Closed in the default model.

1651. MAR05216
   plasminogen [cytosol] => plasminogen [extracellular] Closed in the default model.

1652. MAR05217
   plasminogen [extracellular] => plasminogen [lysosome] Closed in the default model.

1653. MAR05219
   prothrombin [cytosol] => prothrombin [extracellular] Closed in the default model.

1654. MAR05218
   prothrombin [extracellular] => prothrombin [lysosome] Closed in the default model.

1655. MAR05221
   MAM00186c [cytosol] <=> MAM00186s [extracellular]

1656. MAR05220
   MAM00186s [extracellular] => MAM00186l [lysosome] Closed in the default model.

1657. MAR05231
   LPL [cytosol] => LPL [extracellular] Closed in the default model.

1658. MAR05232
   HDL remnant [extracellular] => HDL remnant [lysosome] Closed in the default model.

1659. MAR05236
   HDL [endoplasmic reticulum] => HDL [extracellular] Closed in the default model.

1660. MAR05237
   LDL remnant [extracellular] => LDL remnant [lysosome]

1661. MAR05240
   LDL [endoplasmic reticulum] => LDL [extracellular] Closed in the default model.

1662. MAR05246
   chylomicron remnant [extracellular] => chylomicron remnant [lysosome]
   Genes: LDLR

1663. MAR05295, EC 3.6.3.9
   ATP [cytosol] + H2O [cytosol] + K+ [extracellular] + Na+ [cytosol] => ADP [cytosol] + H+ [cytosol] + K+ [cytosol] + Na+ [extracellular] + Pi [cytosol]
   Genes: (ATP1B4 and FXYD2 and ATP1A1) or (ATP1A2 and ATP1B2 and FXYD2) or (ATP1A2 and ATP1B3 and FXYD2) or (ATP1B4 and ATP1A3 and FXYD2) or (ATP1A3 and FXYD2 and ATP1B1) or (ATP1A3 and ATP1B2 and FXYD2) or (ATP1B3 and ATP1A3 and FXYD2) or (ATP1B4 and ATP1A4 and FXYD2) or (ATP1A4 and FXYD2 and ATP1B1) or (ATP1B2 and ATP1A4 and FXYD2) or (ATP1B3 and ATP1A4 and FXYD2) or (FXYD2 and ATP1B1 and ATP1A1) or (ATP1B2 and FXYD2 and ATP1A1) or (ATP1B3 and FXYD2 and ATP1A1) or (ATP1A2 and ATP1B4 and FXYD2) or (ATP1A2 and FXYD2 and ATP1B1)
   Evidence: PMID 2835623, 6258180 Closed in the default model.

1664. MAR05296
   methanol [cytosol] <=> methanol [extracellular]

1665. MAR05303
   ATP [cytosol] <=> ATP [extracellular]
   Evidence: PMID 10913128, 11147574, 11557556, 12269403, 14613890, 15210701, 15958381, 17124168, 179827, 18697206, 3031070, 3244197, 9305892

1666. MAR05413
   H+ [extracellular] + Pi [extracellular] => H+ [cytosol] + Pi [cytosol]
   Genes: SLC20A1 or SLC20A2

1667. MAR05429
   ATP [cytosol] + H2O [cytosol] + 2 K+ [extracellular] + 3 Na+ [cytosol] => ADP [cytosol] + H+ [cytosol] + 2 K+ [cytosol] + 3 Na+ [extracellular] + Pi [cytosol]
   Genes: (ATP1B4 and FXYD2 and ATP1A1) or (ATP1A2 and ATP1B2 and FXYD2) or (ATP1A2 and ATP1B3 and FXYD2) or (ATP1B4 and ATP1A3 and FXYD2) or (ATP1A3 and FXYD2 and ATP1B1) or (ATP1A3 and ATP1B2 and FXYD2) or (ATP1B3 and ATP1A3 and FXYD2) or (ATP1B4 and ATP1A4 and FXYD2) or (ATP1A4 and FXYD2 and ATP1B1) or (ATP1B2 and ATP1A4 and FXYD2) or (ATP1B3 and ATP1A4 and FXYD2) or (FXYD2 and ATP1B1 and ATP1A1) or (ATP1B2 and FXYD2 and ATP1A1) or (ATP1B3 and FXYD2 and ATP1A1) or (ATP1A2 and ATP1B4 and FXYD2) or (ATP1A2 and FXYD2 and ATP1B1) Closed in the default model.

1668. MAR05430
   H+ [cytosol] + Na+ [extracellular] => H+ [extracellular] + Na+ [cytosol]
   Genes: SLC9A3 or SLC9A1 or SLC9A2 or SLC9A5 or SLC9A4 or SLC9A9 Closed in the default model.

1669. MAR05433
   K+ [cytosol] => K+ [extracellular]
   Genes: (ABCC8 and KCNJ8) or (ABCC9 and KCNJ8) or (ABCC8 and KCNJ11) or (ABCC9 and KCNJ11) Closed in the default model.

1670. MAR05435
   2 Na+ [extracellular] + taurolithocholate [extracellular] => 2 Na+ [cytosol] + taurolithocholate [cytosol]
   Genes: SLC10A1 or SLC10A2
   Evidence: PMID 11076396, 11819755, 17404808, 6384004 Closed in the default model.

1671. MAR05436
   glycolithocholate [extracellular] + 2 Na+ [extracellular] => glycolithocholate [cytosol] + 2 Na+ [cytosol]
   Genes: SLC10A1 or SLC10A2
   Evidence: PMID 11076396, 11819755, 17404808, 6384004

1672. MAR05437
   2 Na+ [extracellular] + tauroursodeoxycholate [extracellular] => 2 Na+ [cytosol] + tauroursodeoxycholate [cytosol]
   Genes: SLC10A1 or SLC10A2
   Evidence: PMID 11076396, 11819755, 17404808, 6384004 Closed in the default model.

1673. MAR05438
   glycoursodeoxycholate [extracellular] + 2 Na+ [extracellular] => glycoursodeoxycholate [cytosol] + 2 Na+ [cytosol]
   Genes: SLC10A1 or SLC10A2
   Evidence: PMID 11076396, 11819755, 17404808, 6384004 Closed in the default model.

1674. MAR05440
   bilirubin [extracellular] => bilirubin [cytosol]
   Evidence: PMID 12883891, 12856180, 11023036, 1554704, 18021224, 4553030, 793184, 8725559, 8781017, 12739169 Closed in the default model.

1675. MAR05993
   citrate [extracellular] + H+ [extracellular] => citrate [cytosol] + H+ [cytosol]

1676. MAR05994
   citrate [extracellular] + Na+ [extracellular] => citrate [cytosol] + Na+ [cytosol]
   Genes: SLC13A2 or SLC13A5 Closed in the default model.

1677. MAR05995
   citrate [extracellular] + 2 Na+ [extracellular] => citrate [cytosol] + 2 Na+ [cytosol]
   Genes: SLC13A2 Closed in the default model.

1678. MAR05996
   citrate [extracellular] + 3 Na+ [extracellular] => citrate [cytosol] + 3 Na+ [cytosol]
   Genes: SLC7A6 or SLC13A3
   Evidence: PMID 12739168, 12915942 Closed in the default model.

1679. MAR05997
   citrate [extracellular] + 4 Na+ [extracellular] => citrate [cytosol] + 4 Na+ [cytosol]
   Genes: SLC13A5
   Evidence: PMID 12915942 Closed in the default model.

1680. MAR06057
   Na+ [extracellular] + Pi [extracellular] => Na+ [cytosol] + Pi [cytosol]
   Genes: SLC17A1
   Evidence: PMID 12811560 Closed in the default model.

1681. MAR06247
   prostaglandin F2alpha [extracellular] => prostaglandin F2alpha [cytosol]
   Genes: SLC22A2 or SLC22A3 or SLCO2A1 or SLC22A1
   Evidence: PMID 12883891, 12856180, 11023036, 1554704, 18021224, 4553030, 793184, 8725559, 8781017, 12739169 Closed in the default model.

1682. MAR06252
   20-hydroxy-arachidonate [cytosol] => 20-hydroxy-arachidonate [extracellular]
   Evidence: PMID 12883891, 12856180, 11023036, 1554704, 18021224, 4553030, 793184, 8725559, 8781017, 12739169 Closed in the default model.

1683. MAR06266
   prostaglandin D2 [extracellular] => prostaglandin D2 [cytosol]
   Genes: SLCO2A1
   Evidence: PMID 12883891, 12856180, 11023036, 1554704, 18021224, 4553030, 793184, 8725559, 8781017, 12739169

1684. MAR06406
   ATP [cytosol] + H2O [cytosol] + lipoic acid [extracellular] + 2 Na+ [extracellular] => ADP [cytosol] + H+ [cytosol] + lipoic acid [cytosol] + 2 Na+ [cytosol] + Pi [cytosol]
   Genes: SLC5A6
   Evidence: PMID 16415531

1685. MAR06424
   alpha-tocotrienol [cytosol] <=> alpha-tocotrienol [extracellular]

1686. MAR06439
   gamma-tocotrienol [extracellular] => gamma-tocotrienol [cytosol]

1687. MAR06440
   gamma-tocotrienol [cytosol] => gamma-tocotrienol [endoplasmic reticulum] Closed in the default model.

1688. MAR06462
   gamma-tocopherol [cytosol] <=> gamma-tocopherol [extracellular]

1689. MAR06474
   alpha-tocopherol [cytosol] <=> alpha-tocopherol [extracellular]
   Genes: NPC1L1 and SCARB1

1690. MAR06512
   FAD [cytosol] <=> FAD [extracellular]
   Genes: MTREX or PHPT1 or MTMR1 or PLPP1 or TRNT1 or MTMR2 or SGPP1 or MTMR6 or PLPP2 or PLPP3 or SGPP2
   Evidence: PMID 14977409, 17466261

1691. MAR06516
   hydrogen-cyanide [cytosol] <=> hydrogen-cyanide [extracellular]

1692. MAR06628
   retinol [extracellular] => retinol [cytosol]
   Genes: (RBP1 and STRA6 and RBP4) or (RBP2 and STRA6 and RBP4)

1693. MAR06629
   retinol [cytosol] <=> retinol [endoplasmic reticulum]

1694. MAR07109
   benzo[a]pyrene [extracellular] => benzo[a]pyrene [cytosol] Closed in the default model.

1695. MAR07111
   naphthalene [extracellular] => naphthalene [cytosol] Closed in the default model.

1696. MAR07113
   aflatoxin B1 [extracellular] => aflatoxin B1 [cytosol] Closed in the default model.

1697. MAR07115
   trichloroethene [extracellular] => trichloroethene [cytosol] Closed in the default model.

1698. MAR07117
   bromobenzene [extracellular] => bromobenzene [cytosol] Closed in the default model.

1699. MAR07119
   7,12-dimethylbenz[a]anthracene [extracellular] => 7,12-dimethylbenz[a]anthracene [cytosol] Closed in the default model.

1700. MAR07121
   4-(n-nitrosomethylamino)-1-(3-pyridyl)-1-butanone [extracellular] => 4-(n-nitrosomethylamino)-1-(3-pyridyl)-1-butanone [cytosol] Closed in the default model.

1701. MAR07123
   1-nitronaphthalene [extracellular] => 1-nitronaphthalene [cytosol] Closed in the default model.

1702. MAR07125
   1,1-dichloroethylene [extracellular] => 1,1-dichloroethylene [cytosol] Closed in the default model.

1703. MAR07127
   1,2-dibromoethane [extracellular] => 1,2-dibromoethane [cytosol] Closed in the default model.

1704. MAR07223
   heparan sulfate proteoglycan [Golgi apparatus] => heparan sulfate proteoglycan [extracellular]

1705. MAR07224
   heparan sulfate proteoglycan [extracellular] => heparan sulfate proteoglycan [lysosome]

1706. MAR07253
   xylitol [cytosol] <=> xylitol [extracellular]

1707. MAR07372
   keratan sulfate I [Golgi apparatus] => keratan sulfate I [extracellular] Closed in the default model.

1708. MAR07374
   keratan sulfate I [extracellular] => keratan sulfate I [lysosome]

1709. MAR07453
   keratan sulfate II (core 2-linked) [Golgi apparatus] => keratan sulfate II (core 2-linked) [extracellular]

1710. MAR07454
   keratan sulfate II (core 2-linked) [extracellular] => keratan sulfate II (core 2-linked) [lysosome]

1711. MAR07482
   keratan sulfate II (core 4-linked) [Golgi apparatus] => keratan sulfate II (core 4-linked) [extracellular]

1712. MAR07483
   keratan sulfate II (core 4-linked) [extracellular] => keratan sulfate II (core 4-linked) [lysosome]

1713. MAR07499
   chondroitin sulfate A (GalNAc4S-GlcA) proteoglycan [Golgi apparatus] => chondroitin sulfate A (GalNAc4S-GlcA) proteoglycan [extracellular]
   Genes: SLC29A2 Closed in the default model.

1714. MAR07500
   chondroitin sulfate A (GalNAc4S-GlcA) proteoglycan [extracellular] => chondroitin sulfate A (GalNAc4S-GlcA) proteoglycan [lysosome]

1715. MAR07511
   chondroitin sulfate B - dermatan sulfate (IdoA2S-GalNAc4S) proteoglycan [Golgi apparatus] => chondroitin sulfate B - dermatan sulfate (IdoA2S-GalNAc4S) proteoglycan [extracellular] Closed in the default model.

1716. MAR07512
   chondroitin sulfate B - dermatan sulfate (IdoA2S-GalNAc4S) proteoglycan [extracellular] => chondroitin sulfate B - dermatan sulfate (IdoA2S-GalNAc4S) proteoglycan [lysosome]

1717. MAR07523
   chondroitin sulfate C (GalNAc6S-GlcA) proteoglycan [Golgi apparatus] => chondroitin sulfate C (GalNAc6S-GlcA) proteoglycan [extracellular] Closed in the default model.

1718. MAR07524
   chondroitin sulfate C (GalNAc6S-GlcA) proteoglycan [extracellular] => chondroitin sulfate C (GalNAc6S-GlcA) proteoglycan [lysosome]

1719. MAR07539
   chondroitin sulfate D (GlcNAc6S-GlcA2S) proteoglycan [Golgi apparatus] => chondroitin sulfate D (GlcNAc6S-GlcA2S) proteoglycan [extracellular] Closed in the default model.

1720. MAR07540
   chondroitin sulfate D (GlcNAc6S-GlcA2S) proteoglycan [extracellular] => chondroitin sulfate D (GlcNAc6S-GlcA2S) proteoglycan [lysosome]

1721. MAR07555
   chondroitin sulfate E (GalNAc4,6diS-GlcA) proteoglycan [Golgi apparatus] => chondroitin sulfate E (GalNAc4,6diS-GlcA) proteoglycan [extracellular]

1722. MAR07556
   chondroitin sulfate E (GalNAc4,6diS-GlcA) proteoglycan [extracellular] => chondroitin sulfate E (GalNAc4,6diS-GlcA) proteoglycan [lysosome]

1723. MAR07579
   PA6 [Golgi apparatus] => PA6 [extracellular]

1724. MAR07581
   PA6 [extracellular] => PA6 [lysosome] Closed in the default model.

1725. MAR07583
   n2m2nmasn [Golgi apparatus] <=> n2m2nmasn [extracellular]

1726. MAR07584
   n2m2nmasn [extracellular] => n2m2nmasn [lysosome]

1727. MAR07608
   2-acetyl-1-alkyl-sn-glycero-3-phosphocholine [cytosol] <=> 2-acetyl-1-alkyl-sn-glycero-3-phosphocholine [extracellular]

1728. MAR07609
   1-organyl-2-lyso-sn-glycero-3-phosphocholine [cytosol] => 1-organyl-2-lyso-sn-glycero-3-phosphocholine [extracellular] Closed in the default model.

1729. MAR07634
   3 5-hydroxy-L-tryptophan [cytosol] + 2 ATP [cytosol] + 2 H2O [cytosol] => 3 5-hydroxy-L-tryptophan [extracellular] + 2 ADP [cytosol] + 2 H+ [cytosol] + 2 Pi [cytosol]
   Genes: SLC18A1 or SLC18A2

1730. MAR07635
   3 adrenaline [cytosol] + 2 ATP [cytosol] + 2 H2O [cytosol] => 2 ADP [cytosol] + 3 adrenaline [extracellular] + 2 H+ [cytosol] + 2 Pi [cytosol]
   Genes: SLC18A1 or SLC18A2

1731. MAR07679
   1-methylnicotinamide [cytosol] + ATP [cytosol] + H2O [cytosol] => 1-methylnicotinamide [extracellular] + ADP [cytosol] + H+ [cytosol] + Pi [cytosol] Closed in the default model.

1732. MAR09618
   1-methylnicotinamide [cytosol] <=> 1-methylnicotinamide [extracellular]
   Genes: SLC22A2 or SLC22A1

1733. MAR07680
   cys-gly [extracellular] + 2 H+ [extracellular] => cys-gly [cytosol] + 2 H+ [cytosol]
   Genes: SLC15A1 or SLC15A2 Closed in the default model.

1734. MAR07690
   PNP [cytosol] => PNP [extracellular] Closed in the default model.

1735. MAR07691
   ATP [cytosol] + cAMP [cytosol] + H2O [cytosol] => ADP [cytosol] + cAMP [extracellular] + H+ [cytosol] + Pi [cytosol]
   Genes: ABCC5 or ABCC11 or ABCC4

1736. MAR07692
   ATP [cytosol] + cGMP [cytosol] + H2O [cytosol] => ADP [cytosol] + cGMP [extracellular] + H+ [cytosol] + Pi [cytosol]
   Genes: ABCC5 or ABCC11 or ABCC4

Subsystem: Transport reactions